coenzyme A biosynthesis I (prokaryotic) in an organism or community that the file does not name
Subsystem of bin_005 (David-Lee86/min-com-choc), a genome-scale metabolic model of an organism or community that the file does not name. It holds 4 reactions and 4 genes.

reaction | equation | compartment | EC | gene rule | PMID
phosphopantothenate-cysteine ligase | (R)-4'-phosphopantothenate + L-cysteine + CTP => (R)-4'-phosphopantothenoyl-L-cysteine + diphosphate + CMP + H+ | cytosol | - | (bin_005_contig6_141273_142136_+) or (bin_005_contig6_142279_142443_+) | -
N-[(R)-4'-Phosphopantothenoyl]-L-cysteine carboxy-lyase | H+ + (R)-4'-phosphopantothenoyl-L-cysteine => 4'-phosphopantetheine + CO2 | cytosol | - | (bin_005_contig6_141273_142136_+) or (bin_005_contig6_142279_142443_+) | -
ATP:pantetheine-4'-phosphate adenylyltransferase | H+ + 4'-phosphopantetheine + ATP => 3'-dephospho-CoA + diphosphate | cytosol | - | bin_005_contig35_41739_42227_+ | -
ATP:dephospho-CoA 3'-phosphotransferase | 3'-dephospho-CoA + ATP => coenzyme A + ADP + H+ | cytosol | - | bin_005_contig30_102358_102978_- | -

Genes: bin_005_contig6_141273_142136_+, bin_005_contig6_142279_142443_+, bin_005_contig35_41739_42227_+, bin_005_contig30_102358_102978_-